Pseudomonas putida KT2440 merged with RP_model_1_4 (brsynth/rptools): seed:Isoprenoid Biosynthesis/IsopentenylPP and DimethylallylPP to GeranylPP
Organism: Pseudomonas putida KT2440
10 reactions and 10 genes.

- H(+) + pyruvate + D-glyceraldehyde 3-phosphate → CO2 + 1-deoxy-D-xylulose 5-phosphate in the cytoplasm. R1D0E6BA2 (EC 2.2.1.7), encoded by DXS_PSEPK.
- H(+) + NADPH + 1-deoxy-D-xylulose 5-phosphate → 2-C-methyl-D-erythritol 4-phosphate + NADP(+) in the cytoplasm. R44EABFA5 (EC 1.1.1.267), encoded by DXR_PSEPK.
- H(+) + 2-C-methyl-D-erythritol 4-phosphate + CTP → diphosphate + 4-CDP-2-C-methyl-D-erythritol in the cytoplasm. RA5E05149 (EC 2.7.7.60), encoded by ISPD_PSEPK.
- 4-CDP-2-C-methyl-D-erythritol + ATP → H(+) + 4-CDP-2-C-methyl-D-erythritol 2-phosphate + ADP in the cytoplasm. R6DC5ED65 (EC 2.7.1.148), encoded by ISPE_PSEPK.
- 4-CDP-2-C-methyl-D-erythritol 2-phosphate → 2-C-methyl-D-erythritol 2,4-cyclic diphosphate + CMP in the cytoplasm. R870CDBC7 (EC 4.6.1.12), encoded by ISPF_PSEPK.
- CoA + acetoacetyl-CoA → 2 acetyl-CoA in the cytoplasm. R43732CB3_1 (EC 2.3.1.9), encoded by FADA_PSEPK or Q88KS4_PSEPK.
- CoA + acetoacetyl-CoA ⇌ 2 acetyl-CoA in the cytoplasm. R43732CB3_2 (EC 2.3.1.9), encoded by Q88L84_PSEPK.
- H(+) + NADH + (2E)-4-hydroxy-3-methylbut-2-enyl diphosphate → H2O + NAD(+) + isopentenyl diphosphate in the cytoplasm. R5BA06EDB (EC 1.17.1.2), encoded by ISPH_PSEPK.
- (2E)-geranyl diphosphate + isopentenyl diphosphate → diphosphate + (2E,6E)-farnesyl diphosphate in the cytoplasm. R4E5FD3D5 (EC 2.5.1.10), encoded by Q88QG6_PSEPK.
- dimethylallyl diphosphate + isopentenyl diphosphate → (2E)-geranyl diphosphate + diphosphate in the cytoplasm. RBCEFD4FC (EC 2.5.1.1), encoded by Q88QG6_PSEPK.